A KEGG organism pathway
Organism: Mycobacterium shigaense (Prokaryotes > Bacteria > Actinomycetota > Mycobacterium)
Projected from a reference pathway through KEGG orthologs, so not all of it need apply to this organism.

Reaction sequence 1
1. Pyruvate => (S)-2-Acetolactate. (S)-2-Acetolactate + CO2 <=> 2 Pyruvate (R00226, EC 2.2.1.6). Catalysed by acetolactate synthase I/II/III large subunit: ilvB (MSG_00236), MSG_00428, ilvB1 (MSG_01571), ilvX (MSG_04494); acetolactate synthase I/III small subunit: ilvH (MSG_01572).
2. (S)-2-Acetolactate <=> 3-Hydroxy-3-methyl-2-oxobutanoic acid (R05071, EC 1.1.1.86). Catalysed by ketol-acid reductoisomerase: ilvC (MSG_01573).
3. 3-Hydroxy-3-methyl-2-oxobutanoic acid => (R)-2,3-Dihydroxy-3-methylbutanoate. (R)-2,3-Dihydroxy-3-methylbutanoate + NADP+ <=> 3-Hydroxy-3-methyl-2-oxobutanoic acid + NADPH + H+ (R04440, EC 1.1.1.86). Catalysed by ketol-acid reductoisomerase: ilvC.
  Alternative to steps 2-3: (S)-2-Acetolactate => (R)-2,3-Dihydroxy-3-methylbutanoate. (R)-2,3-Dihydroxy-3-methylbutanoate + NADP+ <=> (S)-2-Acetolactate + NADPH + H+ (R04439, EC 1.1.1.86). Catalysed by ketol-acid reductoisomerase: ilvC.
4. (R)-2,3-Dihydroxy-3-methylbutanoate => 3-Methyl-2-oxobutanoic acid. (R)-2,3-Dihydroxy-3-methylbutanoate <=> 3-Methyl-2-oxobutanoic acid + H2O (R04441, EC 4.2.1.9). Catalysed by dihydroxy-acid dehydratase: ilvD (MSG_00378).
5. 3-Methyl-2-oxobutanoic acid <=> L-Valine. L-Valine + 2-Oxoglutarate <=> 3-Methyl-2-oxobutanoic acid + L-Glutamate (R01214, EC 2.6.1.42). Catalysed by branched-chain amino acid aminotransferase: ilvE (MSG_03103).
6. New starting compound: 2-Oxobutanoate => (S)-2-Aceto-2-hydroxybutanoate. Pyruvate + 2-Oxobutanoate <=> (S)-2-Aceto-2-hydroxybutanoate + CO2 (R08648, EC 2.2.1.6). Catalysed by acetolactate synthase I/II/III large subunit: ilvB, MSG_00428, ilvB1, ilvX; acetolactate synthase I/III small subunit: ilvH.
7. (S)-2-Aceto-2-hydroxybutanoate <=> (R)-3-Hydroxy-3-methyl-2-oxopentanoate (R05069, EC 1.1.1.86). Catalysed by ketol-acid reductoisomerase: ilvC.
8. (R)-3-Hydroxy-3-methyl-2-oxopentanoate => (R)-2,3-Dihydroxy-3-methylpentanoate. (R)-2,3-Dihydroxy-3-methylpentanoate + NADP+ <=> (R)-3-Hydroxy-3-methyl-2-oxopentanoate + NADPH + H+ (R05068, EC 1.1.1.86). Catalysed by ketol-acid reductoisomerase: ilvC.
9. (R)-2,3-Dihydroxy-3-methylpentanoate => (S)-3-Methyl-2-oxopentanoic acid. (R)-2,3-Dihydroxy-3-methylpentanoate <=> (S)-3-Methyl-2-oxopentanoic acid + H2O (R05070, EC 4.2.1.9). Catalysed by dihydroxy-acid dehydratase: ilvD.
10. (S)-3-Methyl-2-oxopentanoic acid <=> L-Isoleucine. L-Isoleucine + 2-Oxoglutarate <=> (S)-3-Methyl-2-oxopentanoic acid + L-Glutamate (R02199, EC 2.6.1.42). Catalysed by branched-chain amino acid aminotransferase: ilvE.

Reaction sequence 2
1. Oxaloacetate + Acetyl-CoA => Citrate. Citrate + CoA <=> Acetyl-CoA + H2O + Oxaloacetate (R00351, EC 2.3.3.1, 2.3.3.5). Catalysed by citrate synthase: prpC (MSG_03880), gltA2 (MSG_04158), citA (MSG_04162).
2. Citrate => Isocitrate. Citrate <=> cis-Aconitate + H2O (R01325, EC 4.2.1.3). Catalysed by aconitate hydratase: acn (MSG_02147). Then: Isocitrate <=> cis-Aconitate + H2O (R01900, EC 4.2.1.3). Catalysed by aconitate hydratase: acn. Alternatively: Citrate <=> Isocitrate (R01324, EC 4.2.1.3). Catalysed by aconitate hydratase: acn.
3. Isocitrate => 2-Oxoglutarate. Isocitrate + NADP+ <=> Oxalosuccinate + NADPH + H+ (R01899, EC 1.1.1.42). Catalysed by isocitrate dehydrogenase: icd2 (MSG_01091), icd (MSG_01092). Then: Oxalosuccinate <=> 2-Oxoglutarate + CO2 (R00268, EC 1.1.1.42). Catalysed by isocitrate dehydrogenase: icd2, icd. Alternatively: Isocitrate + NADP+ <=> 2-Oxoglutarate + CO2 + NADPH + H+ (R00267, EC 1.1.1.42). Catalysed by isocitrate dehydrogenase: icd2, icd.

Reaction sequence 3
1. L-Glutamate => N-Acetyl-L-glutamate. Acetyl-CoA + L-Glutamate <=> CoA + N-Acetyl-L-glutamate (R00259, EC 2.3.1.1). Catalysed by amino-acid N-acetyltransferase: MSG_01787; glutamate N-acetyltransferase / amino-acid N-acetyltransferase: argJ (MSG_02326); N-acetylglutamate synthase: MSG_00637.
2. N-Acetyl-L-glutamate => N-Acetyl-L-glutamate 5-phosphate. ATP + N-Acetyl-L-glutamate <=> ADP + N-Acetyl-L-glutamate 5-phosphate (R02649, EC 2.7.2.8). Catalysed by acetylglutamate kinase: argB (MSG_02327).
3. N-Acetyl-L-glutamate 5-phosphate => N-Acetyl-L-glutamate 5-semialdehyde. N-Acetyl-L-glutamate 5-semialdehyde + Orthophosphate + NADP+ <=> N-Acetyl-L-glutamate 5-phosphate + NADPH + H+ (R03443, EC 1.2.1.38). Catalysed by N-acetyl-gamma-glutamyl-phosphate reductase: argC (MSG_02325).
4. N-Acetyl-L-glutamate 5-semialdehyde => N-Acetylornithine. N-Acetylornithine + 2-Oxoglutarate <=> N-Acetyl-L-glutamate 5-semialdehyde + L-Glutamate (R02283, EC 2.6.1.11). Catalysed by acetylornithine/N-succinyldiaminopimelate aminotransferase: argD (MSG_02328).
5. N-Acetylornithine => L-Ornithine. N-Acetylornithine + L-Glutamate <=> L-Ornithine + N-Acetyl-L-glutamate (R02282, EC 2.3.1.35). Catalysed by glutamate N-acetyltransferase / amino-acid N-acetyltransferase: argJ.

Reaction sequence 4
1. 3-Methyl-2-oxobutanoic acid + Acetyl-CoA => alpha-Isopropylmalate. alpha-Isopropylmalate + CoA <=> Acetyl-CoA + 3-Methyl-2-oxobutanoic acid + H2O (R01213, EC 2.3.3.13). Catalysed by 2-isopropylmalate synthase: leuA (MSG_04718).
2. alpha-Isopropylmalate => (2R,3S)-3-Isopropylmalate. alpha-Isopropylmalate <=> 2-Isopropylmaleate + H2O (R03968, EC 4.2.1.33). Catalysed by 3-isopropylmalate/(R)-2-methylmalate dehydratase large subunit: leuC_1 (MSG_01585), leuC1 (MSG_02050), leuC_2 (MSG_02407), leuC_3 (MSG_03432); 3-isopropylmalate/(R)-2-methylmalate dehydratase small subunit: leuD_1 (MSG_01586), leuD_2 (MSG_02049), leuD_3 (MSG_02406), leuD_4 (MSG_03433). Then: (2R,3S)-3-Isopropylmalate <=> 2-Isopropylmaleate + H2O (R04001, EC 4.2.1.33). Catalysed by 3-isopropylmalate/(R)-2-methylmalate dehydratase large subunit: leuC_1, leuC1, leuC_2, leuC_3; 3-isopropylmalate/(R)-2-methylmalate dehydratase small subunit: leuD_1, leuD_2, leuD_3, leuD_4.
3. (2R,3S)-3-Isopropylmalate => 4-Methyl-2-oxopentanoate. (2R,3S)-3-Isopropylmalate + NAD+ <=> (2S)-2-Isopropyl-3-oxosuccinate + NADH + H+ (R04426, EC 1.1.1.85). Catalysed by 3-isopropylmalate dehydrogenase: leuB (MSG_01577). Then: 4-Methyl-2-oxopentanoate + CO2 <=> (2S)-2-Isopropyl-3-oxosuccinate (R01652). Non-enzymatic.

Reaction sequence 5 (genes listed for only part of it)
1. Pyruvate => (R)-2-Methylmalate. Reaction R07399. No gene is listed for this step.
2. (R)-2-Methylmalate => 2-Methylmaleate. (R)-2-Methylmalate <=> 2-Methylmaleate + H2O (R03896, EC 4.2.1.35). Catalysed by 3-isopropylmalate/(R)-2-methylmalate dehydratase large subunit: leuC_1, leuC1, leuC_2, leuC_3; 3-isopropylmalate/(R)-2-methylmalate dehydratase small subunit: leuD_1, leuD_2, leuD_3, leuD_4.
3. 2-Methylmaleate => D-erythro-3-Methylmalate. 2-Methylmaleate + H2O <=> D-erythro-3-Methylmalate (R03898, EC 4.2.1.35). Catalysed by 3-isopropylmalate/(R)-2-methylmalate dehydratase large subunit: leuC_1, leuC1, leuC_2, leuC_3; 3-isopropylmalate/(R)-2-methylmalate dehydratase small subunit: leuD_1, leuD_2, leuD_3, leuD_4.
4. D-erythro-3-Methylmalate => 2-Oxobutanoate. 2-Oxobutanoate + CO2 + NADH + H+ <=> D-erythro-3-Methylmalate + NAD+ (R00994, EC 1.1.1.85). Catalysed by 3-isopropylmalate dehydrogenase: leuB.

Further reactions
  L-Aspartate => 4-Phospho-L-aspartate. ATP + L-Aspartate <=> ADP + 4-Phospho-L-aspartate (R00480, EC 2.7.2.4). Catalysed by aspartate kinase: ask (MSG_04716).
  4-Phospho-L-aspartate => L-Aspartate 4-semialdehyde. L-Aspartate 4-semialdehyde + Orthophosphate + NADP+ <=> 4-Phospho-L-aspartate + NADPH + H+ (R02291, EC 1.2.1.11). Catalysed by aspartate-semialdehyde dehydrogenase: asd (MSG_04715).
  2-Oxoglutarate <=> L-Glutamate. L-Alanine + 2-Oxoglutarate <=> Pyruvate + L-Glutamate (R00258, EC 2.6.1.2). Catalysed by alanine-synthesizing transaminase: MSG_00541.
  2-Oxoglutarate => Succinyl-CoA. 2 Reduced ferredoxin + Succinyl-CoA + CO2 + 2 H+ <=> 2 Oxidized ferredoxin + 2-Oxoglutarate + CoA (R01197, EC 1.2.7.11, 1.2.7.3). Catalysed by 2-oxoglutarate/2-oxoacid ferredoxin oxidoreductase subunit alpha: korA (MSG_03458); 2-oxoglutarate/2-oxoacid ferredoxin oxidoreductase subunit beta: korB (MSG_03457).
  2-Oxoglutarate => Succinyl-CoA. 2-Oxoglutarate + CoA + NAD+ <=> Succinyl-CoA + CO2 + NADH + H+ (R08549, EC 1.2.1.105). Catalysed by dihydrolipoyl dehydrogenase: lpdC (MSG_00681); multifunctional 2-oxoglutarate metabolism enzyme: kgd (MSG_03757).
  2-Oxoadipate => Glutaryl-CoA. 2-Oxoadipate + CoA + NAD+ <=> Glutaryl-CoA + CO2 + NADH + H+ (R01933, EC 1.2.1.-). Catalysed by dihydrolipoyl dehydrogenase: lpdC.
  Pyruvate => Acetyl-CoA. Pyruvate + CoA + NAD+ <=> Acetyl-CoA + CO2 + NADH + H+ (R00209, EC 1.2.1.104). Catalysed by pyruvate dehydrogenase E1 component: aceE (MSG_03166); dihydrolipoyl dehydrogenase: lpdC; pyruvate dehydrogenase E2 component (dihydrolipoyllysine-residue acetyltransferase): MSG_02819, MSG_03109.
  Pyruvate => Acetyl-CoA. 2 Reduced ferredoxin + Acetyl-CoA + CO2 + 2 H+ <=> 2 Oxidized ferredoxin + Pyruvate + CoA (R01196, EC 1.2.7.11). Catalysed by 2-oxoglutarate/2-oxoacid ferredoxin oxidoreductase subunit alpha: korA; 2-oxoglutarate/2-oxoacid ferredoxin oxidoreductase subunit beta: korB.
  3-Methyl-2-oxobutanoic acid => 2-Methylpropanoyl-CoA. 3-Methyl-2-oxobutanoic acid + CoA + NAD+ <=> 2-Methylpropanoyl-CoA + CO2 + NADH + H+ (R01210, EC 1.2.1.25). Catalysed by dihydrolipoyl dehydrogenase: lpdC.
  2-Oxobutanoate <=> (S)-2-Aminobutanoate. (S)-2-Aminobutanoate + 2-Oxoglutarate <=> 2-Oxobutanoate + L-Glutamate (R10991, EC 2.6.1.42). Catalysed by branched-chain amino acid aminotransferase: ilvE.
  (S)-3-Methyl-2-oxopentanoic acid => (S)-2-Methylbutanoyl-CoA. (S)-3-Methyl-2-oxopentanoic acid + CoA + NAD+ <=> (S)-2-Methylbutanoyl-CoA + CO2 + NADH + H+ (R03171, EC 1.2.1.25). Catalysed by dihydrolipoyl dehydrogenase: lpdC.
  alpha-Isopropylmalate => (2R,3S)-3-Isopropylmalate. (2R,3S)-3-Isopropylmalate <=> alpha-Isopropylmalate (R10170, EC 4.2.1.33). Catalysed by 3-isopropylmalate/(R)-2-methylmalate dehydratase large subunit: leuC_1, leuC1, leuC_2, leuC_3; 3-isopropylmalate/(R)-2-methylmalate dehydratase small subunit: leuD_1, leuD_2, leuD_3, leuD_4.
  (2R,3S)-3-Isopropylmalate => 4-Methyl-2-oxopentanoate. (2R,3S)-3-Isopropylmalate + NAD+ <=> 4-Methyl-2-oxopentanoate + CO2 + NADH + H+ (R10052, EC 1.1.1.85). Catalysed by 3-isopropylmalate dehydrogenase: leuB.
  4-Methyl-2-oxopentanoate <=> L-Leucine. L-Leucine + 2-Oxoglutarate <=> 4-Methyl-2-oxopentanoate + L-Glutamate (R01090, EC 2.6.1.42). Catalysed by branched-chain amino acid aminotransferase: ilvE.
  4-Methyl-2-oxopentanoate => 3-Methylbutanoyl-CoA. 4-Methyl-2-oxopentanoate + CoA + NAD+ <=> 3-Methylbutanoyl-CoA + CO2 + NADH + H+ (R01651, EC 1.2.1.25). Catalysed by dihydrolipoyl dehydrogenase: lpdC.
  2-(2'-Methylthio)ethylmalic acid <=> 3-(2'-Methylthio)ethylmalic acid (R08620, EC 4.2.1.170). Catalysed by 3-isopropylmalate/(R)-2-methylmalate dehydratase large subunit: leuC_1, leuC1, leuC_2, leuC_3.
  Links 2-Oxo-5-methylthiopentanoic acid and Homomethionine. 2-Oxo-5-methylthiopentanoic acid + L-Amino acid <=> Homomethionine + 2-Oxo acid (R08622, EC 2.6.1.-). Catalysed by branched-chain amino acid aminotransferase: ilvE.
  2-(3'-Methylthio)propylmalic acid <=> 3-(3'-Methylthio)propylmalic acid (R08624, EC 4.2.1.170). Catalysed by 3-isopropylmalate/(R)-2-methylmalate dehydratase large subunit: leuC_1, leuC1, leuC_2, leuC_3.
  Links 2-Oxo-6-methylthiohexanoic acid and Dihomomethionine. 2-Oxo-6-methylthiohexanoic acid + L-Amino acid <=> Dihomomethionine + 2-Oxo acid (R08626, EC 2.6.1.-). Catalysed by branched-chain amino acid aminotransferase: ilvE.
  2-(4'-Methylthio)butylmalic acid <=> 3-(4'-Methylthio)butylmalic acid (R08628, EC 4.2.1.170). Catalysed by 3-isopropylmalate/(R)-2-methylmalate dehydratase large subunit: leuC_1, leuC1, leuC_2, leuC_3.
  2-(5'-Methylthio)pentylmalic acid <=> 3-(5'-Methylthio)pentylmalic acid (R08634, EC 4.2.1.170). Catalysed by 3-isopropylmalate/(R)-2-methylmalate dehydratase large subunit: leuC_1, leuC1, leuC_2, leuC_3.
  2-(6'-Methylthio)hexylmalic acid <=> 3-(6'-Methylthio)hexylmalic acid (R08641, EC 4.2.1.170). Catalysed by 3-isopropylmalate/(R)-2-methylmalate dehydratase large subunit: leuC_1, leuC1, leuC_2, leuC_3.
  2-(7'-Methylthio)heptylmalic acid <=> 3-(7'-Methylthio)heptylmalic acid (R08645, EC 4.2.1.170). Catalysed by 3-isopropylmalate/(R)-2-methylmalate dehydratase large subunit: leuC_1, leuC1, leuC_2, leuC_3.

This pathway is 2-Oxocarboxylic acid metabolism - Mycobacterium shigaense.
KEGG pathway mshg01210
Class: Pathway map

Modules complete in this genome
  Valine/isoleucine biosynthesis, pyruvate => valine / 2-oxobutanoate => isoleucine (M00019)
  Ornithine biosynthesis, glutamate => ornithine (M00028)
  Citrate cycle, first carbon oxidation, oxaloacetate => 2-oxoglutarate (M00010)
  Citrate cycle, second carbon oxidation, 2-oxoglutarate => oxaloacetate (M00011)
  Leucine biosynthesis, 2-oxoisovalerate => 2-oxoisocaproate (M00432)
  Pyruvate oxidation, pyruvate => acetyl-CoA (M00307)
